modelGb1_bin16 (Angione-Lab/XTREAM-WP2-metabolic-modelling): Amino acids and related molecules
Organism: an organism or community that the file does not name
5 reactions and 2 genes.
The model file names no subsystems; reactions are grouped by the subsystem or pathway that their identifiers have in BiGG, VMH, KEGG or MetaCyc, so a group may be only a fragment of its pathway.

1. Arginase, EC 3.5.3.1
   L-Arginine + H2O → L Ornithine + Urea  (cytosol)
   Genes: NODE_4898_length_9128_cov_19_937617
   Rhea 20569, 20570; KEGG R00551; MetaNetX MNXR95945

2. Ornithine transaminase, EC 2.6.1.13
   2-Oxoglutarate + L Ornithine → L-Glutamate 5-semialdehyde + L-Glutamate  (cytosol)
   Rhea 25160, 25161; KEGG R00667; MetaNetX MNXR102220

3. Histidinol phosphate transaminase, EC 2.6.1.9
   L-Glutamate + 3-(Imidazol-4-yl)-2-oxopropyl phosphate ⇌ 2-Oxoglutarate + L-Histidinol phosphate  (cytosol)
   Rhea 23744, 23745; KEGG R03243; MetaNetX MNXR95852

4. Imidazoleglycerol phosphate dehydratase, EC 4.2.1.19
   D-erythro-1-(Imidazol-4-yl)glycerol 3-phosphate → H2O + 3-(Imidazol-4-yl)-2-oxopropyl phosphate  (cytosol)
   Genes: NODE_7438_length_7265_cov_18_743551
   Rhea 11040, 11041; KEGG R03457; MetaNetX MNXR100813

5. Phosphoribosyl AMP cyclohydrolase, EC 3.5.4.19
   H2O + 1-(5-Phosphoribosyl)-AMP → 1-(5-Phosphoribosyl)-5-[(5-phosphoribosylamino)methylideneamino]imidazole-4-carboxamide  (cytosol)
   Rhea 20049, 20050; KEGG R04037; MetaNetX MNXR103154